One subsystem of C_comes_ATCC27758 (cumbof/muODE), a genome-scale metabolic model of an organism or community that the file does not name: 4 reactions and 2 genes.

1. L-Glutamate:ammonia ligase (ADP-forming), EC 6.3.1.2
   ATP + L-Glutamate + NH3 → H+ + ADP + Phosphate + L-Glutamine  (cytosol)
   Genes: NZ_DS499544_1_46

2. L-Aspartate ammonia-lyase, EC 3.5.1.38, 3.5.1.2
   L-Aspartate → NH3 + Fumarate  (cytosol)
   Genes: NZ_DS499541_1_72

3. glutamine synthetase, putative, EC 6.3.1.2
   ATP + NH3 + Undecaprenyl-diphospho-N-acetylmuramoyl-(N-acetylglucosamine)-L-alanyl-D-glutamyl-L-lysyl-D-alanyl-D-alanine → H+ + ADP + Phosphate + Undecaprenyl-diphospho-N-acetylmuramoyl-(N-acetylglucosamine)-L-alanyl-D-glutaminyl-L-lysyl-D-alanyl-D-alanine  (cytosol)
   Genes: NZ_DS499544_1_46

4. glutamine synthetase, putative, EC 6.3.1.2
   ATP + NH3 + Undecaprenyl-diphospho-N-acetylmuramoyl--N-acetylglucosamine-L-ala-D-glu-meso-2-6-diaminopimeloyl-D-ala-D-ala → H+ + ADP + Phosphate + Undecaprenyl-diphospho-N-acetylmuramoyl-(N-acetylglucosamine)-L-alanyl-D-glutaminyl-meso-2,6-diaminopimeloyl-D-alanyl-D-alanine  (cytosol)
   Genes: NZ_DS499544_1_46

Genes: NZ_DS499544_1_46, NZ_DS499541_1_72

Subsystem: L-aspartate degradation II (aerobic)